P.putidaF1_draft.xml (federatedcloud/DouglasMetabolicModels): Lysine Biosynthesis
Organism: an organism or community that the file does not name
11 reactions and 13 genes.

reaction | equation | compartment | EC | gene rule | PMID
ASPKi: aspartate kinase irreversible | L Aspartate + ATP -> 4 Phospho L aspartate + ADP | cytosol | 2.7.2.4 | Pput_1442 | -
ASADi: aspartate semialdehyde dehydrogenase irreversible | 4 Phospho L aspartate + H + Nicotinamide adenine dinucleotide phosphate reduced -> L Aspartate 4 semialdehyde + Nicotinamide adenine dinucleotide phosphate + Phosphate | cytosol | 1.2.1.11 | Pput_3770 | -
DHDPS: dihydrodipicolinate synthase | L Aspartate 4 semialdehyde + Pyruvate -> 2 3 Dihydrodipicolinate + H + 2 H2O | cytosol | 4.2.1.52 | Pput_1267 | -
DHDPRy: dihydrodipicolinate reductase NADPH | 2 3 Dihydrodipicolinate + H + Nicotinamide adenine dinucleotide phosphate reduced -> Nicotinamide adenine dinucleotide phosphate + 2 3 4 5 Tetrahydrodipicolinate | cytosol | 1.3.1.26 | Pput_4591 | -
THDPS: tetrahydrodipicolinate succinylase | H2O + Succinyl CoA + 2 3 4 5 Tetrahydrodipicolinate -> Coenzyme A + N Succinyl 2 L amino 6 oxoheptanedioate | cytosol | 2.3.1.117 | Pput_4194 | -
SDPTA: succinyldiaminopimelate transaminase | 2 Oxoglutarate + N Succinyl LL 2 6 diaminoheptanedioate <-> L Glutamate + N Succinyl 2 L amino 6 oxoheptanedioate | cytosol | 2.6.1.17 | Pput_4189 | -
HSDx: homoserine dehydrogenase NADH | L Homoserine + Nicotinamide adenine dinucleotide <-> L Aspartate 4 semialdehyde + H + Nicotinamide adenine dinucleotide reduced | cytosol | 1.1.1.3 | Pput_4251 | -
SDPDS: succinyl diaminopimelate desuccinylase | H2O + N Succinyl LL 2 6 diaminoheptanedioate -> LL 2 6 Diaminoheptanedioate + Succinate | cytosol | 3.5.1.18 | Pput_4199 | -
DAPE: diaminopimelate epimerase | LL 2 6 Diaminoheptanedioate <-> meso 2 6 Diaminoheptanedioate | cytosol | 5.1.1.7 | Pput_2751 or Pput_5137 | -
DAPDC: diaminopimelate decarboxylase | meso 2 6 Diaminoheptanedioate + H -> CO2 + L Lysine | cytosol | 4.1.1.20 | Pput_3663 or Pput_5136 | -
LYSTRS: Lysyl tRNA synthetase | ATP + L Lysine + tRNA Lys R -> AMP + L Lysine tRNA Lys + Diphosphate | cytosol | 6.1.1.6 | Pput_4226 | -